Starch and sucrose metabolism - Lactobacillus helveticus KLDS1.8701
KEGG pathway lhd00500
Organism: Lactobacillus helveticus KLDS1.8701 (Prokaryotes > Bacteria > Bacilli > Lactobacillus)
The steps and any description are KEGG's general ones. This genome's genes are matched to them by orthology.
Class: Metabolism > Carbohydrate metabolism

Reactions
- D-Glucose 1-phosphate => UDP-glucose. UTP + D-Glucose 1-phosphate <=> Diphosphate + UDP-glucose (R00289, EC 2.7.7.9). Catalysed by UTP--glucose-1-phosphate uridylyltransferase: HUO_08905, HUO_10025.
- D-Glucose 1-phosphate <=> D-Glucose 6-phosphate (R08639, EC 5.4.2.2). Catalysed by phosphoglucomutase: HUO_08625.
- D-Glucose 6-phosphate <=> D-Fructose 6-phosphate (R00771, EC 5.3.1.9). Catalysed by glucose-6-phosphate isomerase: pgi (HUO_08220).
- Cellobiose => 6-Phospho-beta-D-glucosyl-(1,4)-D-glucose. Protein N(pi)-phospho-L-histidine + Cellobiose <=> Protein histidine + 6-Phospho-beta-D-glucosyl-(1,4)-D-glucose (R11172, EC 2.7.1.205). Catalysed by cellobiose PTS system EIIC component: HUO_08945, HUO_00450, HUO_07395.
- 6-Phospho-beta-D-glucosyl-(1,4)-D-glucose => D-Glucose 6-phosphate + D-Glucose. 6-Phospho-beta-D-glucosyl-(1,4)-D-glucose + H2O <=> D-Glucose + D-Glucose 6-phosphate (R00839, EC 3.2.1.86). Catalysed by 6-phospho-beta-glucosidase: HUO_07390.
- Maltose => D-Glucose. Maltose + H2O <=> 2 D-Glucose (R00028, EC 3.2.1.20). Catalysed by alpha-glucosidase: HUO_01730.
- Sucrose => D-Glucose + D-Fructose. Sucrose + H2O <=> D-Fructose + D-Glucose (R00801, EC 3.2.1.20). Catalysed by alpha-glucosidase: HUO_01730.
- D-Fructose => D-Fructose 6-phosphate. ATP + D-Fructose <=> ADP + D-Fructose 6-phosphate (R00760, EC 2.7.1.4). Catalysed by fructokinase: HUO_00990.
